SGB_006 (petemeng/metagenomics-best-practices): tRNA charging
Organism: an organism or community that the file does not name
21 reactions and 21 genes.

1. L-Tyrosine:tRNA(Tyr) ligase (AMP-forming), EC 6.1.1.1
   ATP + L-Tyrosine + tRNA(Tyr) ⇌ PPi + H+ + AMP + L-Tyrosyl-tRNA(Tyr)  (cytosol)
   KEGG R02918; MetaNetX MNXR105001

2. L-Alanine:tRNA(Ala) ligase (AMP-forming), EC 6.1.1.7
   ATP + L-Alanine + tRNA(Ala) ⇌ PPi + H+ + AMP + L-Alanyl-tRNA  (cytosol)
   Genes: SGB_006__k141_55154_2 or SGB_006__k141_56242_4
   KEGG R03038; MetaNetX MNXR107903

3. L-Arginine:tRNA(Arg) ligase (AMP-forming), EC 6.1.1.19
   ATP + L-Arginine + tRNA(Arg) ⇌ PPi + H+ + AMP + L-Arginyl-tRNA  (cytosol)
   Genes: SGB_006__k141_33913_3
   KEGG R03646; MetaNetX MNXR95950

4. L-Aspartate:tRNAAsn ligase (AMP-forming), EC 6.1.1.23, 6.1.1.12
   ATP + L-Aspartate + tRNA(Asn) → PPi + H+ + AMP + Asp-tRNA(Asn)  (cytosol)
   Genes: SGB_006__k141_29349_2
   KEGG R03647; MetaNetX MNXR96102

5. L-Asparagine:tRNA(Asn) ligase (AMP-forming), EC 6.1.1.22
   ATP + L-Asparagine + tRNA(Asn) ⇌ PPi + H+ + AMP + Asn-tRNA(Asn)  (cytosol)
   Genes: SGB_006__k141_6394_8
   KEGG R03648; MetaNetX MNXR96064

6. L-Cysteine:tRNA(Cys) ligase (AMP-forming), EC 6.1.1.16
   ATP + L-Cysteine + tRNA(Cys) ⇌ PPi + H+ + AMP + L-Cysteinyl-tRNA(Cys)  (cytosol)
   Genes: SGB_006__k141_954_11
   KEGG R03650; MetaNetX MNXR97018

7. L-Glutamine:tRNA(Gln) ligase (AMP-forming), EC 6.1.1.18
   ATP + L-Glutamine + tRNA(Gln) ⇌ PPi + H+ + AMP + Gln-tRNA(Gln)  (cytosol)
   Genes: SGB_006__k141_954_6
   KEGG R03652; MetaNetX MNXR100257

8. Glycine:tRNA(Gly) ligase (AMP-forming), EC 6.1.1.14
   ATP + Glycine + tRNA(Gly) → PPi + H+ + AMP + Glycyl-tRNA(Gly)  (cytosol)
   Genes: SGB_006__k141_19014_32 and SGB_006__k141_4900_3
   KEGG R03654; MetaNetX MNXR100365

9. L-Histidine:tRNA(His) ligase (AMP-forming), EC 6.1.1.21
   ATP + L-Histidine + tRNA(His) ⇌ PPi + H+ + AMP + L-Histidyl-tRNA(His)  (cytosol)
   Genes: SGB_006__k141_29852_10
   KEGG R03655; MetaNetX MNXR100643

10. L-Isoleucine:tRNA(Ile) ligase (AMP-forming), EC 6.1.1.5
   ATP + L-Isoleucine + tRNA(Ile) → PPi + H+ + AMP + L-Isoleucyl-tRNA(Ile)  (cytosol)
   Genes: SGB_006__k141_24474_3 or SGB_006__k141_41879_6
   KEGG R03656; MetaNetX MNXR100820

11. L-Leucine:tRNA(Leu) ligase (AMP-forming), EC 6.1.1.4
   ATP + L-Leucine + tRNA(Leu) ⇌ PPi + H+ + AMP + L-Leucyl-tRNA  (cytosol)
   Genes: SGB_006__k141_14061_1
   KEGG R03657; MetaNetX MNXR101053

12. L-Methionine:tRNAMet ligase (AMP-forming), EC 6.1.1.10
   ATP + L-Methionine + tRNA(Met) ⇌ PPi + H+ + AMP + L-Methionyl-tRNA  (cytosol)
   KEGG R03659; MetaNetX MNXR101488

13. L-Phenylalanine:tRNA(Ala) ligase (AMP-forming), EC 6.1.1.20
   ATP + L-Phenylalanine + tRNA(Phe) ⇌ PPi + H+ + AMP + L-Phenylalanyl-tRNA(Phe)  (cytosol)
   Genes: SGB_006__k141_9473_3 and SGB_006__k141_9473_4
   KEGG R03660; MetaNetX MNXR102634

14. L-Proline:tRNA(Pro) ligase (AMP-forming), EC 6.1.1.15
   ATP + L-Proline + tRNA(Pro) ⇌ PPi + 2 H+ + AMP + L-Prolyl-tRNA(Pro)  (cytosol)
   Genes: SGB_006__k141_29739_6
   KEGG R03661; MetaNetX MNXR103208

15. L-Serine:tRNA(Ser) ligase (AMP-forming), EC 6.1.1.11
   ATP + L-Serine + tRNA(Ser) ⇌ PPi + 2 H+ + AMP + L-Seryl-tRNA(Ser)  (cytosol)
   Genes: SGB_006__k141_44956_9
   KEGG R03662; MetaNetX MNXR104350

16. L-Threonine:tRNA(Thr) ligase (AMP-forming), EC 6.1.1.3
   ATP + L-Threonine + tRNA(Thr) ⇌ PPi + 2 H+ + AMP + L-Threonyl-tRNA(Thr)  (cytosol)
   Genes: SGB_006__k141_45581_4
   KEGG R03663; MetaNetX MNXR104848

17. L-Tryptophan -tRNA(Trp) ligase (AMP-forming), EC 6.1.1.2
   ATP + L-Tryptophan + tRNA(Trp) → PPi + H+ + AMP + L-Tryptophanyl-tRNA(Trp)  (cytosol)
   Genes: SGB_006__k141_12659_12
   KEGG R03664; MetaNetX MNXR104948

18. L-Valine:tRNAVal ligase (AMP-forming), EC 6.1.1.9
   ATP + L-Valine + tRNA(Val) ⇌ PPi + H+ + AMP + L-Valyl-tRNA(Val)  (cytosol)
   Genes: SGB_006__k141_24474_3 or SGB_006__k141_41879_6
   KEGG R03665; MetaNetX MNXR105186

19. L-Aspartate:tRNA(Asp) ligase (AMP-forming), EC 6.1.1.23, 6.1.1.12
   ATP + L-Aspartate + tRNA(Asp) ⇌ PPi + H+ + AMP + L-Aspartyl-tRNA(Asp)  (cytosol)
   Genes: SGB_006__k141_29349_2
   KEGG R05577; MetaNetX MNXR96101

20. L-Glutamate:tRNA(Glu) ligase (AMP-forming), EC 6.1.1.17
   ATP + L-Glutamate + tRNA-Glu → PPi + H+ + AMP + L-Glutamyl-tRNA-Glu  (cytosol)
   Genes: SGB_006__k141_17416_1
   KEGG R05578; MetaNetX MNXR100295

21. Lysyl-tRNA synthetase, EC 6.1.1.6
   ATP + L-Lysine + tRNA(Lys) ⇌ PPi + H+ + AMP + L-Lysine-tRNA (Lys)  (cytosol)
   Genes: SGB_006__k141_36633_3
   KEGG R03658; MetaNetX MNXR101264

Genes: SGB_006__k141_55154_2, SGB_006__k141_56242_4, SGB_006__k141_33913_3, SGB_006__k141_29349_2, SGB_006__k141_6394_8, SGB_006__k141_954_11, SGB_006__k141_954_6, SGB_006__k141_19014_32, SGB_006__k141_4900_3, SGB_006__k141_29852_10, SGB_006__k141_24474_3, SGB_006__k141_41879_6, SGB_006__k141_14061_1, SGB_006__k141_9473_3, SGB_006__k141_9473_4, SGB_006__k141_29739_6, SGB_006__k141_44956_9, SGB_006__k141_45581_4, SGB_006__k141_12659_12, SGB_006__k141_17416_1, SGB_006__k141_36633_3